Vitamin B2 metabolism in Lactobacillus plantarum subsp plantarum ST III
Subsystem of AGORA2 Lactobacillus plantarum subsp plantarum ST III, a genome-scale metabolic model of Lactobacillus plantarum subsp plantarum ST III, version 2.01. It holds 13 reactions and 21 genes.
Reactions are grouped by the subsystem they have in other AGORA2 strains.

reaction | equation | compartment | EC | gene rule | PMID
3,4-Dihydroxy-2-butanone-4-phosphate synthase | D-ribulose 5-phosphate(2-) => 3,4-dihydroxy-2-butanone 4-phosphate + Formate + H+ | cytoplasm | 4.1.99.12 | 889932.4.1182_6.peg | -
riboflavin synthase | 4-(1-D-Ribitylamino)-5-aminouracil + 3,4-dihydroxy-2-butanone 4-phosphate => 6,7-Dimethyl-8-(1-D-ribityl)lumazine + 2 H2O + phosphate | cytoplasm | 2.5.1.9 | 889932.4.1183_8.peg | -
riboflavin synthase | 2 6,7-Dimethyl-8-(1-D-ribityl)lumazine => 4-(1-D-Ribitylamino)-5-aminouracil + Riboflavin | cytoplasm | 2.5.1.9 | 889932.4.1181_10.peg | -
Riboflavin Kinase | ATP + Riboflavin => ADP + FMN + H+ | cytoplasm | 2.7.1.26 | 889932.4."1652_17_19.peg or 889932.4.672_17_19.peg or 889932.4.673_17_19".peg | -
FMN Adenylyltransferase | ATP + FMN + H+ => FAD + Diphosphate | cytoplasm | 2.7.7.2 | 889932.4."1652_17_19.peg or 889932.4.672_17_19.peg or 889932.4.673_17_19".peg | -
FMN reductase | FMN + H+ + NADH => Reduced FMN + NAD+ | cytoplasm | 1.5.1.29 | WP_033098987.1 or WP_003644728.1 or C7M33_RS12270 [WP_003643097.1] or C7M33_RS06850 [WP_013355108.1] or C7M33_RS02555 [WP_003642583.1] | -
diaminohydroxyphosphoribosylaminopryrimidine deaminase (25drapp) | 2,5-Diamino-6-(ribosylamino)-4-(3H)-pyrimidinone 5-phosphate + H2O + H+ => 5-Amino-6-(5-phosphoribosylamino)uracil + Ammonium | cytoplasm | 3.5.4.26 | 889932.4.1180_2_5.peg | -
5-amino-6-(5-phosphoribosylamino)uracil reductase | 5-Amino-6-(5-phosphoribosylamino)uracil + H+ + NADPH => 5-Amino-6-(5-phosphoribitylamino)uracil + NADP+ | cytoplasm | 1.1.1.193 | 889932.4.1180_2_5.peg | -
pyrimidine phosphatase | 5-Amino-6-(5-phosphoribitylamino)uracil + H2O => 4-(1-D-Ribitylamino)-5-aminouracil + phosphate | cytoplasm | 3.1.3.- | - | -
Ferroxidase | 4 Fe2+ + 4 H+ + O2 => 4 Fe3+ + 2 H2O | cytoplasm | 1.16.3.1 | LPST_RS12930 or LPST_RS14120 | -
GTP cyclohydrolase II | GTP + 3 H2O => 2,5-Diamino-6-hydroxy-4-(5-phosphoribosylamino)-pyrimidine + Formate + 2 H+ + Diphosphate | cytoplasm | 3.5.4.25 | 889932.4.1182_6.peg | -
diaminohydroxyphosphoribosylaminopyrimidine deaminase | 2,5-Diamino-6-hydroxy-4-(5-phosphoribosylamino)-pyrimidine + H2O + H+ => 5-Amino-6-(5-phosphoribosylamino)uracil + Ammonium | cytoplasm | 3.5.4.26 | LPST_RS05845 and LPST_RS05845 | -
GTP diphosphokinase | ATP + GTP => AMP + Guanosine 3-diphosphate 5-triphosphate + H+ | cytoplasm | 2.7.6.5 | LPST_RS08005 or C7M33_RS14705 [WP_003640696.1] or LPST_RS01200 or C7M33_RS00715 [WP_003640879.1] or C7M33_RS07600 [WP_003641867.1] or LPST_RS09170 | -

Genes: 889932.4.1180_2_5.peg, 889932.4.1182_6.peg, LPST_RS05845, LPST_RS12930, LPST_RS14120, 889932.4."1652_17_19.peg, 889932.4.672_17_19.peg, 889932.4.673_17_19".peg, WP_033098987.1, WP_003644728.1, C7M33_RS12270, C7M33_RS06850, C7M33_RS02555, LPST_RS08005, C7M33_RS14705, LPST_RS01200, C7M33_RS00715, C7M33_RS07600, LPST_RS09170, 889932.4.1183_8.peg, 889932.4.1181_10.peg